Lactobacillus ozensis DSM 23829 = JCM 17196 (Tjmoutinho/Lactobacillus), a genome-scale metabolic model of Apilactobacillus ozensis DSM 23829 = JCM 17196: subsystems with one or two reactions
The model file names no subsystems; reactions are grouped by the subsystem or pathway that their identifiers have in BiGG, VMH, KEGG or MetaCyc, so a group may be only a fragment of its pathway.

Limonene and pinene degradation
- H2O + NAD + trans-2-Methyl-5-isopropylhexa-2,5-dienal <-> NADH + 2 H+ + trans-2-Methyl-5-isopropylhexa-2,5-dienoic acid in the cytosol. trans-2-Methyl-5-isopropylhexa-2,5-dienal dehydrogenase (EC 1.2.1.-), encoded by 1423781_._4_._peg_._31.
- H2O + NAD + cis-2-Methyl-5-isopropylhexa-2,5-dienal <-> NADH + 2 H+ + cis-2-Methyl-5-isopropylhexa-2,5-dienoic acid in the cytosol. cis-2-Methyl-5-isopropylhexa-2,5-dienal dehydrogenase (EC 1.2.1.-), encoded by 1423781_._4_._peg_._31.

Methane metabolism
- ATP + D-fructose-6-phosphate <-> ADP + H+ + D-fructose-1,6-bisphosphate in the cytosol. ATP:D-fructose-6-phosphate 1-phosphotransferase (EC 2.7.1.11), encoded by 1423781_._4_._peg_._1324 or 1423781_._4_._peg_._395.

(aminomethyl)phosphonate degradation
- H2O + PPi -> 2 Phosphate + H+ in the cytosol. diphosphate phosphohydrolase (EC 3.6.1.1), encoded by 1423781_._4_._peg_._629.

Phosphonate and phosphinate metabolism
- CTP + Ciliatine <-> PPi + H+ + CMPciliatine in the cytosol. CTP:ethanolamine-phosphate cytidylyltransferase (EC 2.7.7.14), encoded by 1423781_._4_._peg_._241.

Taurine and hypotaurine metabolism
- ATP + Acetate <-> ADP + Acetylphosphate in the cytosol. ATP:acetate phosphotransferase (EC 2.7.2.1, 2.7.2.15), encoded by 1423781_._4_._peg_._1229.
- Phosphate + Acetyl-CoA <-> CoA + Acetylphosphate in the cytosol. acetyl-CoA:phosphate acetyltransferase (EC 2.3.1.8), encoded by 1423781_._4_._peg_._418.

pyruvate fermentation to opines
- H2O + NAD + beta-Alanopine <-> NADH + Pyruvate + H+ + beta-Alanine in the cytosol. N-(D-1-carboxyethyl)-beta-alanine:NAD+ oxidoreductase (beta-alanine-forming) (EC 1.5.1.26), encoded by 1423781_._4_._peg_._613.

Phenylalanine metabolism
- NAD + CoA + Acetaldehyde <-> NADH + Acetyl-CoA + H+ in the cytosol. acetaldehyde:NAD+ oxidoreductase (CoA-acetylating) (EC 1.2.1.10), encoded by 1423781_._4_._peg_._655 or 1423781_._4_._peg_._965.

Fatty Acid Degradation
- 2 Acetyl-CoA <-> CoA + Acetoacetyl-CoA in the cytosol. Acetyl-CoA:acetyl-CoA C-acetyltransferase (EC 2.3.1.9), encoded by 1423781_._4_._peg_._662 or 1423781_._4_._peg_._662.
- NAD + 1-Alcohol <-> NADH + H+ + RCHO in the cytosol. primary_alcohol:NAD+ oxidoreductase (EC 1.1.1.1, 1.1.1.71), encoded by 1423781_._4_._peg_._234 or 1423781_._4_._peg_._329 or 1423781_._4_._peg_._655 or 1423781_._4_._peg_._965.

poly(ribitol phosphate) wall teichoic acid biosynthesis I (B. subtilis)
- UDP-N-acetyl-D-mannosamine + Undecaprenyl diphospho N-acetyl-glucosamine <-> UDP + N-Acetyl-beta-D-mannosaminyl-1,4-N-acetyl-D- glucosaminyldiphosphoundecaprenol in the cytosol. UDP-N-acetyl-D-mannosamine:N-acetyl-beta-D-glucosaminyldiphosphoundecaprenol beta-1,4-N-acetylmannosaminyltransferase (EC 2.4.1.187), encoded by 1423781_._4_._peg_._1131.

Steroid biosynthesis
- S-Adenosyl-L-methionine + Cycloartenol <-> S-Adenosyl-homocysteine + H+ + 24-Methylenecycloartanol in the cytosol. rxn07312 (EC 2.1.1.41), encoded by 1423781_._4_._peg_._612.
- S-Adenosyl-L-methionine + Zymosterol <-> S-Adenosyl-homocysteine + H+ + Fecosterol in the cytosol. S-Adenosyl-L-methionine:zymosterol C-methyltransferase (EC 2.1.1.41), encoded by 1423781_._4_._peg_._612.

Sphingolipid metabolism
- H2O + Sphingomyelin <-> H+ + Ceramide + Phosphocholine in the cytosol. Sphingomyelin cholinephosphohydrolase (EC 3.1.4.12), encoded by 1423781_._4_._peg_._927.

fructan biosynthesis
- 2 Sucrose <-> D-Glucose + 1F-beta-D-Fructosylsucrose in the cytosol. sucrose:sucrose 1'-beta-D-fructosyltransferase (EC 2.4.1.99), encoded by 1423781_._4_._peg_._1132.

glycerol degradation I
- Glycerol [cytosol] <-> Glycerol [extracellular]. glycerol transport in/out via diffusion reversible, encoded by 1423781_._4_._peg_._333.

citrate lyase activation
- ATP + Dephospho-CoA <-> Adenine + 2'-(5''-triphosphoribosyl)-3'-dephospho-CoA in the cytosol. ATP:3'-dephospho-CoA 5-triphosphoribosyltransferase (EC 2.4.2.52, 2.7.8.25), encoded by 1423781_._4_._peg_._492.

Clavulanic acid biosynthesis
- L-Arginine + Glyceraldehyde3-phosphate <-> Phosphate + H+ + L-N2-(2-Carboxyethyl)arginine in the cytosol. rxn03762 (EC 2.5.1.66), encoded by 1423781_._4_._peg_._1260 or 1423781_._4_._peg_._502.

Riboflavin metabolism
- ATP + Riboflavin <-> ADP + FMN + H+ in the cytosol. ATP:riboflavin 5'-phosphotransferase (EC 2.7.1.26), encoded by 1423781_._4_._peg_._553 and 1423781_._4_._peg_._553.
- ATP + FMN -> PPi + FAD in the cytosol. ATP:FMN adenylyltransferase (EC 2.7.7.2), encoded by 1423781_._4_._peg_._553 and 1423781_._4_._peg_._553.

Synthesis and degradation of ketone bodies
- H2O + Acetyl-CoA + Acetoacetyl-CoA -> CoA + H+ + HMG-CoA in the cytosol. acetyl-CoA:acetoacetyl-CoA C-acetyltransferase (thioester-hydrolysing, carboxymethyl-forming) (EC 2.3.3.10, 4.1.3.5), encoded by 1423781_._4_._peg_._527.

Ether lipid metabolism
- CMP + 2 H+ + Plasmenylethanolamine <-> CDPethanolamine + 1-Alkenyl-2-acylglycerol in the cytosol. rxn07261 (EC 2.7.8.1), encoded by 1423781_._4_._peg_._986.
- CDPethanolamine + 1-Alkyl-2-acylglycerol <-> CMP + 2 H+ + 1-Alkyl-2-acylglycerophosphoethanolamine in the cytosol. CDPethanolamine:1-alkyl-2-acylglycerol ethanolaminephosphotransferase (EC 2.7.8.1), encoded by 1423781_._4_._peg_._986.

superpathway of chorismate metabolism
- H2O + GTP -> Formate + H+ + 7,8-Dihydroneopterin 3'-triphosphate in the cytosol. GTP 7,8-8,9-dihydrolase (EC 3.5.4.16), encoded by 1423781_._4_._peg_._1080.
- 1-4-Dihydroxy-2-naphthoate + Farnesylfarnesylgeraniol -> CO2 + PPi + 2-Demethylmenaquinol 8 in the cytosol. 1,4-dihydroxy-2-naphthoate octaprenyltransferase (EC 2.5.1.74), no gene assigned.

Polycyclic aromatic hydrocarbon degradation
- H2O + NAD + 1-Hydroxy-2-naphthaldehyde <-> NADH + 2 H+ + 1-Hydroxy-2-naphthoate in the cytosol. rxn03921 (EC 1.2.1.-), encoded by 1423781_._4_._peg_._31.
- H2O + NAD + o-Formylbenzoic acid <-> NADH + 2 H+ + Phthalate in the cytosol. 2-formylbenzoate:NAD+ oxidoreductase (EC 1.2.1.78), encoded by 1423781_._4_._peg_._31.

Lysine degradation
- 2-Oxo-6-aminocaproate -> H2O + H+ + delta1-Piperideine-2-carboxylate in the cytosol. 6-Amino-2-oxohexanoate cyclation, no gene assigned.
- H2O + NADP + Lysopine <-> NADPH + Pyruvate + L-Lysine + H+ in the cytosol. N2-(D-1-carboxylethyl)-L-lysine:NADP+ oxidoreductase (L-lysine-forming) (EC 1.5.1.16), encoded by 1423781_._4_._peg_._1129.

Chloroalkane and chloroalkene degradation
- NAD + trans-3-Chloro-2-propene-1-ol <-> NADH + H+ + 3-Chloroallyl aldehyde in the cytosol. trans-3-Chloro-2-propene-1-ol:NAD+ oxidoreductase (EC 1.1.1.1), encoded by 1423781_._4_._peg_._234 or 1423781_._4_._peg_._329 or 1423781_._4_._peg_._655 or 1423781_._4_._peg_._965.
- NAD + cis-3-Chloro-2-propene-1-ol <-> NADH + H+ + cis-3-Chloroallyl aldehyde in the cytosol. cis-3-Chloro-2-propene-1-ol:NAD+ oxidoreductase (EC 1.1.1.1), encoded by 1423781_._4_._peg_._234 or 1423781_._4_._peg_._329 or 1423781_._4_._peg_._655 or 1423781_._4_._peg_._965.

Flavone and flavonol biosynthesis
- S-Adenosyl-L-methionine + Apigenin <-> S-Adenosyl-homocysteine + H+ + Acacetin in the cytosol. S-Adenosyl-L-methionine:5,7,4'-trihydroxyflavone 4'-O-methyltransferase (EC 2.1.1.75), encoded by 1423781_._4_._peg_._1465.

Streptomycin biosynthesis
- ATP + Streptomycin <-> ADP + Streptomycin 6-phosphate in the cytosol. ATP:streptomycin 6-phosphotransferase (EC 2.7.1.72), encoded by 1423781_._4_._peg_._1324 or 1423781_._4_._peg_._395.
- ATP + D-Glucose <-> ADP + H+ + D-glucose-6-phosphate in the cytosol. ATP:D-glucose 6-phosphotransferase (EC 2.7.1.1, 2.7.1.2), encoded by 1423781_._4_._peg_._211.

rubber biosynthesis
- Isopentenyldiphosphate + Farnesyldiphosphate -> PPi + H+ + trans,trans,cis-Geranylgeranyl diphosphate in the cytosol. Farnesyl diphosphate:Isopentenyl diphosphate farnesyl cistransferase (EC 2.5.1.-), encoded by 1423781_._4_._peg_._541.

Nitrogen metabolism
- H2O + NADP + Nitrite <-> NADPH + H+ + Nitrate in the cytosol. nitrite:NADP+ oxidoreductase (EC 1.7.1.2, 1.7.1.3), encoded by 1423781_._4_._peg_._872.

sophoraflavanone G biosynthesis
- DMAPP + Leachianone G <-> PPi + H+ + Sophoraflavanone G in the cytosol. dimethylallyl-diphosphate:leachianone-G 2''-dimethylallyltransferase (EC 2.5.1.71), encoded by 1423781_._4_._peg_._208.

heterolactic fermentation
- NAD + 6-Phospho-D-gluconate <-> NADH + CO2 + D-Ribulose5-phosphate in the cytosol. rxn11040 (EC 1.1.1.343, 1.1.1.44), encoded by 1423781_._4_._peg_._882.

Tryptophan metabolism
- H2O + NADP + 5-(2'-Formylethyl)-4,6-dihydroxypicolinate <-> NADPH + 2 H+ + 5-(2'-Carboxyethyl)-4,6-dihydroxypicolinate in the cytosol. rxn03366 (EC 1.2.1.-), encoded by 1423781_._4_._peg_._31.
- H2O + NAD + 5-(2'-Formylethyl)-4,6-dihydroxypicolinate <-> NADH + 2 H+ + 5-(2'-Carboxyethyl)-4,6-dihydroxypicolinate in the cytosol. rxn03365 (EC 1.2.1.-), encoded by 1423781_._4_._peg_._31.

ATP biosynthesis
- ADP [cytosol] + Phosphate [cytosol] + 4 H+ [extracellular] <-> H2O [cytosol] + ATP [cytosol] + 3 H+ [cytosol]. F(1)-ATPase (EC 3.6.3.14, 7.1.2.2), encoded by 1423781_._4_._peg_._497 and 1423781_._4_._peg_._498 and 1423781_._4_._peg_._499 and 1423781_._4_._peg_._500.

Carbon fixation in photosynthetic organisms
- Phosphate + D-fructose-6-phosphate -> H2O + Acetylphosphate + D-Erythrose4-phosphate in the cytosol. D-fructose-6-phosphate D-erythrose-4-phosphate-lyase (adding phosphate; acetyl-phosphate-forming) (EC 4.1.2.22), encoded by 1423781_._4_._peg_._916.

D-Alanine metabolism
- L-Alanine <-> D-Alanine in the cytosol. alanine racemase (EC 5.1.1.1), encoded by 1423781_._4_._peg_._1254 or 1423781_._4_._peg_._375.
- ATP + 2 D-Alanine -> ADP + Phosphate + H+ + Ala-Ala in the cytosol. D-AlanineD-Alanine ligase (ADP-forming) (EC 6.3.2.4), no gene assigned.

Lipopolysaccharide biosynthesis
- CTP + KDO -> PPi + H+ + CMP-KDO in the cytosol. CTP:3-deoxy-D-manno-octulosonate cytidylyltransferase (EC 2.7.7.38), encoded by 1423781_._4_._peg_._542.

superpathway of methylglyoxal degradation
- D-Lactate + Ubiquinone-8 -> Pyruvate + Ubiquinol-8 in the cytosol. D-lactate dehydrogenase (EC 1.1.-.-, 1.1.2.4, 1.1.5.-), encoded by 1423781_._4_._peg_._535 or 1423781_._4_._peg_._902.

Cyanoamino acid metabolism
- (Z)-Phenylacetaldehyde oxime <-> H2O + Benzyl cyanide in the cytosol. (Z)-phenylacetaldehyde-oxime hydro-lyase (EC 4.99.1.7), encoded by 1423781_._4_._peg_._1254.

Metabolism of xenobiotics by cytochrome P450
- NADH + H+ + Chloral hydrate <-> H2O + NAD + Trichloroethanol in the cytosol. Trichloroethanol:NAD+ oxidoreductase (EC 1.1.1.1), encoded by 1423781_._4_._peg_._234 or 1423781_._4_._peg_._329 or 1423781_._4_._peg_._655 or 1423781_._4_._peg_._965.

Glycerolipid metabolism
- ATP + Glycerol <-> ADP + H+ + Glycerol-3-phosphate in the cytosol. ATP:glycerol 3-phosphotransferase (EC 2.7.1.30), encoded by 1423781_._4_._peg_._155.
- NAD + Glycerol <-> NADH + H+ + D-Glyceraldehyde in the cytosol. Glycerol:NAD+ oxidoreductase (EC 1.1.1.-, 1.1.1.1, 1.1.1.21), encoded by 1423781_._4_._peg_._234 or 1423781_._4_._peg_._329 or 1423781_._4_._peg_._655 or 1423781_._4_._peg_._965.

Ascorbate and aldarate metabolism
- Phosphate + H+ + GDP-L-galactose <-> GDP + L-Galactose 1-phosphate in the cytosol. rxn07493 (EC 2.7.7.-, 2.7.7.69), encoded by 1423781_._4_._peg_._610.

Glycosphingolipid biosynthesis - ganglio series
- CMP-N-acetylneuraminate + GM3 <-> CMP + H+ + GD3 in the cytosol. CMP-N-acetylneuraminate:alpha-N-acetylneuraminyl-2,3-beta-D-galactoside alpha-2,8-N-acetylneuraminyltransferase (EC 2.4.99.8), encoded by 1423781_._4_._peg_._190.

Benzoate degradation
- H+ + 4-Carboxymuconolactone -> CO2 + 3-oxoadipate-enol-lactone in the cytosol. 4-Carboxymuconolactone carboxy-lyase (EC 4.1.1.44), encoded by 1423781_._4_._peg_._804 or 1423781_._4_._peg_._805.

L-methionine salvage from L-homocysteine
- Homocysteine + S-Methyl-L-methionine <-> 2 L-Methionine + H+ in the cytosol. S-methylmethionine homocysteine transmethylase (EC 2.1.1.10), encoded by 1423781_._4_._peg_._27.

L-lysine biosynthesis V
- NADPH + H+ + N2-Acetyl-L-aminoadipyl-delta-phosphate -> NADP + Phosphate + N2-Acetyl-L-aminoadipate semialdehyde in the cytosol. rxn04658 (EC 1.2.1.-), encoded by 1423781_._4_._peg_._31.

Sesquiterpenoid and triterpenoid biosynthesis
- Farnesyldiphosphate <-> PPi + H+ + alpha-Farnesene in the cytosol. (2E,6E)-farnesyl-diphosphate lyase [(3E,6E)-alpha-farnesene-forming] (EC 4.2.3.46), encoded by 1423781_._4_._peg_._773.

Drug metabolism - other enzymes
- PRPP + 5-FU <-> PPi + 5-Fluorouridine monophosphate in the cytosol. 5-fluorouridine monophosphate:diphosphate phospho-alpha-D-ribosyl-transferase (EC 2.4.2.10), encoded by 1423781_._4_._peg_._385.
- H2O + H+ + 5'-Deoxy-5-fluorocytidine <-> NH3 + Doxifluridine in the cytosol. 5'-deoxy-5-fluorocytidine aminohydrolase (EC 3.5.4.5), encoded by 1423781_._4_._peg_._193.

C5-Branched dibasic acid metabolism
- CO2 + 2-Oxobutyrate <-> H+ + Methyloxaloacetate in the cytosol. methyloxaloacetate carboxy-lyase (2-oxobutanoate-forming) (EC 4.1.1.3), encoded by 1423781_._4_._peg_._150.

Tyrosine metabolism
- NAD + 3,4-Dihydroxyphenylethyleneglycol <-> NADH + H+ + 3,4-Dihydroxymandelaldehyde in the cytosol. 3,4-Dihydroxyphenylethyleneglycol:NAD+ oxidoreductase (EC 1.1.1.1), encoded by 1423781_._4_._peg_._234 or 1423781_._4_._peg_._329 or 1423781_._4_._peg_._655 or 1423781_._4_._peg_._965.

sedoheptulose bisphosphate bypass
- ATP + Sedoheptulose7-phosphate <-> ADP + H+ + Sedoheptulose 1,7-bisphosphate in the cytosol. ATP:Sedoheptulose 7-phosphate 1-phosphotransferase (EC 2.7.1.11), encoded by 1423781_._4_._peg_._1324 or 1423781_._4_._peg_._395.

pyruvate fermentation to ethanol II
- Pyruvate + H+ <-> CO2 + Acetaldehyde in the cytosol. pyruvate carboxy-lyase (acetaldehyde-forming) (EC 4.1.1.1), encoded by 1423781_._4_._peg_._822 or 1423781_._4_._peg_._822.

pentose phosphate pathway (oxidative branch) I
- NADP + D-glucose-6-phosphate <-> NADPH + H+ + 6-phospho-D-glucono-1-5-lactone in the cytosol. D-glucose-6-phosphate:NADP+ 1-oxidoreductase (EC 1.1.1.363, 1.1.1.49), encoded by 1423781_._4_._peg_._883.

L-isoleucine degradation I
- NAD + CoA + 3MOP -> NADH + CO2 + 2-Methylbutyryl-CoA in the cytosol. (S)-3-methyl-2-oxopentanoate:NAD+ 2-oxidoreductase (CoA-methylbutanoylating) (EC 1.2.1.-, 1.2.1.25), no gene assigned.

L-leucine degradation I
- NAD + CoA + 4MOP -> NADH + CO2 + Isovaleryl-CoA in the cytosol. 4-methyl-2-oxopentanoate:NAD+ oxidoreductase (CoA-mehtylpropanoylating) (EC 1.2.1.25), no gene assigned.

glycine betaine biosynthesis IV (from glycine)
- S-Adenosyl-homocysteine + H+ + BET -> S-Adenosyl-L-methionine + Dimethylglycine in the cytosol. S-adenosyl-L-methionine:N,N-dimethylglycine N-methyltransferase (EC 2.1.1.-, 2.1.1.157, 2.1.1.161), no gene assigned.
- S-Adenosyl-homocysteine + H+ + Dimethylglycine -> S-Adenosyl-L-methionine + Sarcosine in the cytosol. S-adenosyl-L-methionine:sarcosine N-methyltransferase (EC 2.1.1.-, 2.1.1.156, 2.1.1.157), no gene assigned.

enterobacterial common antigen biosynthesis
- UDP-N-acetylglucosamine + Undecaprenylphosphate -> UMP + Undecaprenyl diphospho N-acetyl-glucosamine in the cytosol. UDP-N-acetyl-D-glucosamine:undecaprenyl-phosphate N-acetyl-D-glucosamine phosphotransferase (EC 2.7.8.33), no gene assigned.